# Cardiolipin Biosynthesis CL(18:1(11Z)/18:1(11Z)/22:6(4Z,7Z,10Z,13Z,16Z,19Z)/16:0) (SMP0028596, PW029473)

Organism: Homo sapiens
Category: Metabolic

## Reactions and transport
1. NADH + Dihydroxyacetone phosphate + Hydrogen Ion => NAD + Glycerol 3-phosphate; catalysed by Glycerol-3-phosphate dehydrogenase [NAD(+)], cytoplasmic (GPD1)
2. Glycerol 3-phosphate + cis-Vaccenoyl-CoA => Coenzyme A + LPA(18:1(11Z)/0:0); catalysed by Glycerol-3-phosphate acyltransferase 1, mitochondrial (GPAM)
3. LPA(18:1(11Z)/0:0) + cis-Vaccenoyl-CoA => Coenzyme A + PA(18:1(11Z)/18:1(11Z)); catalysed by 1-acyl-sn-glycerol-3-phosphate acyltransferase epsilon (AGPAT5)
4. Cytidine triphosphate + PA(18:1(11Z)/18:1(11Z)) => Pyrophosphate + CDP-DG(18:1(11Z)/18:1(11Z)); catalysed by Phosphatidate cytidylyltransferase 2 (CDS2); EC 2.7.7.41
5. CDP-DG(18:1(11Z)/18:1(11Z)) + Glycerol 3-phosphate => Cytidine monophosphate + PGP(18:1(11Z)/18:1(11Z)); catalysed by CDP-diacylglycerol--glycerol-3-phosphate 3-phosphatidyltransferase, mitochondrial (PGS1); EC 2.7.8.5
6. Water + PGP(18:1(11Z)/18:1(11Z)) => Phosphate + PG(18:1(11Z)/18:1(11Z)); catalysed by Phosphatidylglycerophosphatase and protein-tyrosine phosphatase 1 (PTPMT1)
7. CDP-DG(22:6(4Z,7Z,10Z,13Z,16Z,19Z)/16:0) + PG(18:1(11Z)/18:1(11Z)) => Cytidine monophosphate + CL(18:1(11Z)/18:1(11Z)/22:6(4Z,7Z,10Z,13Z,16Z,19Z)/16:0); catalysed by Cardiolipin synthase (CRLS1)

## Linked pathways
Glycolysis via Dihydroxyacetone phosphate

## Proteins
Phosphatidate cytidylyltransferase 2 (CDS2, O95674); Cardiolipin synthase (CRLS1, Q9UJA2); CDP-diacylglycerol--glycerol-3-phosphate 3-phosphatidyltransferase, mitochondrial (PGS1, Q32NB8); Glycerol-3-phosphate acyltransferase 1, mitochondrial (GPAM, Q9HCL2); Glycerol-3-phosphate dehydrogenase [NAD(+)], cytoplasmic (GPD1, P21695); Phosphatidylglycerophosphatase and protein-tyrosine phosphatase 1 (PTPMT1, Q8WUK0); 1-acyl-sn-glycerol-3-phosphate acyltransferase epsilon (AGPAT5, Q9NUQ2)

## Metabolites
CDP-DG(18:1(11Z)/18:1(11Z)); CDP-DG(22:6(4Z,7Z,10Z,13Z,16Z,19Z)/16:0); CL(18:1(11Z)/18:1(11Z)/22:6(4Z,7Z,10Z,13Z,16Z,19Z)/16:0); Coenzyme A; Cytidine monophosphate; Cytidine triphosphate; Dihydroxyacetone phosphate; Glycerol 3-phosphate; Hydrogen Ion; LPA(18:1(11Z)/0:0); NAD; NADH; PA(18:1(11Z)/18:1(11Z)); PG(18:1(11Z)/18:1(11Z)); PGP(18:1(11Z)/18:1(11Z)); Phosphate; Pyrophosphate; Water; cis-Vaccenoyl-CoA

## Description
Cardiolipin (CL) is an important component of the inner mitochondrial membrane where it constitutes about 20% of the total lipid composition. It is essential for the optimal function of numerous enzymes that are involved in mitochondrial energy metabolism. (Wikipedia) Cardiolipin biosynthesis occurs mainly in the mitochondria, but there also exists an alternative synthesis route for CDP-diacylglycerol that takes place in the endoplasmic reticulum. This second route may supplement this pathway. All membrane-localized enzymes are coloured dark green in the image. First, dihydroxyacetone phosphate (or glycerone phosphate) from glycolysis is used by the cytosolic enzyme glycerol-3-phosphate dehydrogenase [NAD(+)] to synthesize sn-glycerol 3-phosphate. Second, the mitochondrial outer membrane enzyme glycerol-3-phosphate acyltransferase esterifies an acyl-group to the sn-1 position of sn-glycerol 3-phosphate to form 1-acyl-sn-glycerol 3-phosphate (lysophosphatidic acid or LPA). Third, the enzyme 1-acyl-sn-glycerol-3-phosphate acyltransferase converts LPA into phosphatidic acid (PA or 1,2-diacyl-sn-glycerol 3-phosphate) by esterifying an acyl-group to the sn-2 position of the glycerol backbone. PA is then transferred to the inner mitochondrial membrane to continue cardiolipin synthesis. Fourth, magnesium-dependent phosphatidate cytidylyltransferase catalyzes the conversion of PA into CDP-diacylglycerol. Fifth, CDP-diacylglycerol--glycerol-3-phosphate 3-phosphatidyltransferase synthesizes phosphatidylglycerophosphate (PGP). Sixth, phosphatidylglycerophosphatase and protein-tyrosine phosphatase dephosphorylates PGP to form phosphatidylglycerol (PG). Last, cardiolipin synthase catalyzes the synthesis of cardiolipin by transferring a phosphatidyl group from a second CDP-diacylglycerol to PG. It requires a divalent metal cation cofactor.

## References
PMID 16678169, PMID 21173190, PMID 22409430, PMID 18238778, PMID 16460752, PMID 24549054, PMID 7772607, PMID 14702039, PMID 17974005